28135.5 (emmamglass/ProbioticsAndWomensHealth): Fructose and mannose metabolism
Organism: Segatella oris
15 reactions and 21 genes.
The model file names no subsystems; reactions are grouped by the subsystem or pathway that their identifiers have in BiGG, VMH, KEGG or MetaCyc, so a group may be only a fragment of its pathway.
The model names genes by KEGG entries, such as poc:NCTC13071_00758. These are probably homologs, not this organism's own genes.

1. Mannose-1-Phosphate Guanylyltransferase, EC 2.7.7.13
   GTP + D-Mannose1-phosphate -> PPi + GDP-mannose  (cytosol)
   Genes: poc:NCTC13071_00758 or poc:NCTC13071_01345 or ppn:Palpr_3049 or ful:C4N20_04100

2. GDP-D-mannose 4,6-dehydratase, EC 4.2.1.47
   GDP-mannose -> H2O + GDP-4-dehydro-D-rhamnose  (cytosol)
   Genes: poc:NCTC13071_01344

3. GDP-L-fucose synthase, EC 1.1.1.271
   GDP-4-dehydro-D-rhamnose + NADPH + H+ <-> GDP-L-fucose + NADP  (cytosol)
   Genes: poc:NCTC13071_01283

4. GDP-6-deoxy-D-talose:NADP+ 4-oxidoreductase, EC 1.1.1.135
   GDP-6-deoxy-D-talose + NADP <-> NADPH + H+ + GDP-4-dehydro-D-rhamnose  (cytosol)
   Genes: tvi:Thivi_0883

5. GDP-6-deoxy-D-talose:NAD+ 4-oxidoreductase, EC 1.1.1.135
   GDP-6-deoxy-D-talose + NAD <-> NADH + H+ + GDP-4-dehydro-D-rhamnose  (cytosol)
   Genes: tvi:Thivi_0883

6. beta-D-Fructan fructohydrolase, EC 3.2.1.80
   Levan + H2O <-> D-Fructose  (cytosol)
   Genes: poc:NCTC13071_00535

7. ATP:D-fructose 6-phosphotransferase, EC 2.7.1.1, 2.7.1.4
   ATP + D-Fructose <-> ADP + H+ + 6-O-phosphonato-beta-D-fructofuranose  (cytosol)
   Genes: poc:NCTC13071_00432 or poc:NCTC13071_00537

8. Diphosphate:Beta-D-Fructose-6-Phosphate 1-Phosphotransferase, EC 2.7.1.90
   6-O-phosphonato-beta-D-fructofuranose + PPi <-> Phosphate + 1,6-di-O-phosphonato-beta-D-fructofuranose + H+  (cytosol)
   Genes: poc:NCTC13071_01538

9. D-mannose-6-phosphate aldose-ketose-isomerase, EC 5.3.1.8
   D-mannose-6-phosphate <-> 6-O-phosphonato-beta-D-fructofuranose  (cytosol)
   Genes: poc:NCTC13071_01282

10. D-Mannose 6-phosphate 1,6-phosphomutase, EC 5.4.2.8
   D-Mannose1-phosphate <-> D-mannose-6-phosphate  (cytosol)
   Genes: bbag:E1O_12680 or poc:NCTC13071_02075

11. L-Rhamnose ketol-isomerase, EC 5.3.1.14
   alpha-L-Rhamnose <-> L-Rhamnulose  (cytosol)
   Genes: poc:NCTC13071_01985 or poc:NCTC13071_02368 or poc:NCTC13071_02356

12. ATP:L-rhamnulose 1-phosphotransferase, EC 2.7.1.5
   L-Rhamnulose + ATP <-> L-Rhamnulose 1-phosphate + ADP + H+  (cytosol)
   Genes: poc:NCTC13071_02369

13. L-Rhamnulose-1-phosphate lactaldehyde-lyase, EC 4.1.2.19
   L-Rhamnulose 1-phosphate <-> L-Lactaldehyde + Glycerone-phosphate  (cytosol)
   Genes: poc:NCTC13071_02366

14. D-Fructose 1-phosphate D-glyceraldehyde-3-phosphate-lyase, EC 4.1.2.13
   D-fructose-1-phosphate <-> D-Glyceraldehyde + Glycerone-phosphate  (cytosol)
   Genes: poc:NCTC13071_02388

15. D-Allose-6-Phosphate Aldose-Ketose-Isomerase, EC 5.3.1.-
   D-Allose 6-phosphate <-> Allulose 6-phosphate  (cytosol)
   Genes: poc:NCTC13071_01635

Genes: poc:NCTC13071_00758, poc:NCTC13071_01345, ppn:Palpr_3049, ful:C4N20_04100, poc:NCTC13071_02369, poc:NCTC13071_01538, poc:NCTC13071_00535, bbag:E1O_12680, poc:NCTC13071_02075, poc:NCTC13071_00432, poc:NCTC13071_00537, poc:NCTC13071_01985, poc:NCTC13071_02368, poc:NCTC13071_02356, poc:NCTC13071_02388, poc:NCTC13071_01283, tvi:Thivi_0883, poc:NCTC13071_01635, poc:NCTC13071_02366, poc:NCTC13071_01344, poc:NCTC13071_01282